One subsystem of SRR9274705.asm1 (Gibbons-Lab/2021_microbiome_course_data), a genome-scale metabolic model of an organism or community that the file does not name: 6 reactions and 8 genes.
The model file names no subsystems; reactions are grouped by the subsystem or pathway that their identifiers have in BiGG, VMH, KEGG or MetaCyc, so a group may be only a fragment of its pathway.

reaction | equation | compartment | EC | gene rule | PMID
CHOLD3 | Choline + NADP+ => Betaine aldehyde + H+ + NADPH | cytosol | - | k141_153_41 | -
Glycine-cleavage complex | Glycine + H+ + Lipoylprotein S2X => S Aminomethyldihydrolipoylprotein CH6NS2X + CO2 | cytosol | 1.4.4.2 | k141_146_26 or (k141_128_67 and k141_146_26) or (k141_146_26 and k141_161_21 and k141_51_31) | -
2-Oxobutanoate dehydrogenase, cytosolic | 2-Oxobutanoate + CoA + NAD+ => CO2 + NADH + Propanoyl-CoA | cytosol | - | k141_51_31 or k141_53_48 | -
SERDA | L-Serine => 2-aminoprop-2-enoate + H2O + H+ | cytosol | - | k141_107_16 | -
APDH | 2-aminoprop-2-enoate + H2O + H+ => Ammonium + Pyruvate | cytosol | - | - | -
Serine racemase | L-Serine <=> D-Serine | cytosol | 5.1.1.10, 5.1.1.18 | k141_97_146 | -

Genes: k141_153_41, k141_146_26, k141_128_67, k141_161_21, k141_51_31, k141_53_48, k141_107_16, k141_97_146

Subsystem: Glycine, serine and threonine metabolism